# 2-Oxocarboxylic acid metabolism - Leuconostoc mesenteroides subsp. mesenteroides J18
KEGG pathway lmm01210
Organism: Leuconostoc mesenteroides subsp. mesenteroides J18 (Prokaryotes > Bacteria > Bacilli > Leuconostoc)
Genes are placed on KEGG's reference pathway by orthology. The organism may not use every step.
Class: Pathway map

2-Oxocarboxylic acids, also called 2-oxo acids and alpha-keto acids, are the most elementary set of metabolites that includes pyruvate (2-oxopropanoate), 2-oxobutanoate, oxaloacetate (2-oxosuccinate) and 2-oxoglutarate. This diagram illustrates the architecture of chain extension and modification reaction modules for 2-oxocarboxylic acids. The chain extension module RM001 is a tricarboxylic pathway where acetyl-CoA derived carbon is used to extend the chain length by one. The chain modification modules RM002 (including RM032) and RM033, together with a reductive amination step (RC00006 or RC00036), generate basic and branched-chain amino acids, respectively. The modification module RM030 is used in the biosynthesis of glucosinolates, a class of plant secondary metabolites, for conversion to oxime followed by addition of thio-glucose moiety. Furthermore, the chain extension from 2-oxoadipate to 2-oxosuberate is followed by coenzyme B biosynthesis in methonogenic archaea.

[Valine/isoleucine biosynthesis, pyruvate => valine / 2-oxobutanoate => isoleucine (module M00019, complete in this genome)]
1) Pyruvate => (S)-2-Acetolactate. (S)-2-Acetolactate + CO2 <=> 2 Pyruvate (R00226, EC 2.2.1.6). Catalysed by acetolactate synthase I/II/III large subunit: MI1_02320, MI1_08560; acetolactate synthase I/III small subunit: MI1_08555.
2) (S)-2-Acetolactate <=> 3-Hydroxy-3-methyl-2-oxobutanoic acid (R05071, EC 1.1.1.86). Catalysed by ketol-acid reductoisomerase: MI1_08550.
3) 3-Hydroxy-3-methyl-2-oxobutanoic acid => (R)-2,3-Dihydroxy-3-methylbutanoate. (R)-2,3-Dihydroxy-3-methylbutanoate + NADP+ <=> 3-Hydroxy-3-methyl-2-oxobutanoic acid + NADPH + H+ (R04440, EC 1.1.1.86). Catalysed by ketol-acid reductoisomerase: MI1_08550.
Alternative to steps 2-3: (S)-2-Acetolactate => (R)-2,3-Dihydroxy-3-methylbutanoate. (R)-2,3-Dihydroxy-3-methylbutanoate + NADP+ <=> (S)-2-Acetolactate + NADPH + H+ (R04439, EC 1.1.1.86). Catalysed by ketol-acid reductoisomerase: MI1_08550.
4) (R)-2,3-Dihydroxy-3-methylbutanoate => 3-Methyl-2-oxobutanoic acid. (R)-2,3-Dihydroxy-3-methylbutanoate <=> 3-Methyl-2-oxobutanoic acid + H2O (R04441, EC 4.2.1.9). Catalysed by dihydroxy-acid dehydratase: MI1_08965.
5) 3-Methyl-2-oxobutanoic acid <=> L-Valine. L-Valine + 2-Oxoglutarate <=> 3-Methyl-2-oxobutanoic acid + L-Glutamate (R01214, EC 2.6.1.42). Catalysed by branched-chain amino acid aminotransferase: MI1_05780.
6) New starting compound: 2-Oxobutanoate => (S)-2-Aceto-2-hydroxybutanoate. Pyruvate + 2-Oxobutanoate <=> (S)-2-Aceto-2-hydroxybutanoate + CO2 (R08648, EC 2.2.1.6). Catalysed by acetolactate synthase I/II/III large subunit: MI1_02320, MI1_08560; acetolactate synthase I/III small subunit: MI1_08555.
7) (S)-2-Aceto-2-hydroxybutanoate <=> (R)-3-Hydroxy-3-methyl-2-oxopentanoate (R05069, EC 1.1.1.86). Catalysed by ketol-acid reductoisomerase: MI1_08550.
8) (R)-3-Hydroxy-3-methyl-2-oxopentanoate => (R)-2,3-Dihydroxy-3-methylpentanoate. (R)-2,3-Dihydroxy-3-methylpentanoate + NADP+ <=> (R)-3-Hydroxy-3-methyl-2-oxopentanoate + NADPH + H+ (R05068, EC 1.1.1.86). Catalysed by ketol-acid reductoisomerase: MI1_08550.
9) (R)-2,3-Dihydroxy-3-methylpentanoate => (S)-3-Methyl-2-oxopentanoic acid. (R)-2,3-Dihydroxy-3-methylpentanoate <=> (S)-3-Methyl-2-oxopentanoic acid + H2O (R05070, EC 4.2.1.9). Catalysed by dihydroxy-acid dehydratase: MI1_08965.
10) (S)-3-Methyl-2-oxopentanoic acid <=> L-Isoleucine. L-Isoleucine + 2-Oxoglutarate <=> (S)-3-Methyl-2-oxopentanoic acid + L-Glutamate (R02199, EC 2.6.1.42). Catalysed by branched-chain amino acid aminotransferase: MI1_05780.

[Ornithine biosynthesis, glutamate => ornithine (module M00028, complete in this genome)]
1) L-Glutamate => N-Acetyl-L-glutamate. Acetyl-CoA + L-Glutamate <=> CoA + N-Acetyl-L-glutamate (R00259, EC 2.3.1.1). Catalysed by glutamate N-acetyltransferase / amino-acid N-acetyltransferase: MI1_00195.
2) N-Acetyl-L-glutamate => N-Acetyl-L-glutamate 5-phosphate. ATP + N-Acetyl-L-glutamate <=> ADP + N-Acetyl-L-glutamate 5-phosphate (R02649, EC 2.7.2.8). Catalysed by acetylglutamate kinase: MI1_00190.
3) N-Acetyl-L-glutamate 5-phosphate => N-Acetyl-L-glutamate 5-semialdehyde. N-Acetyl-L-glutamate 5-semialdehyde + Orthophosphate + NADP+ <=> N-Acetyl-L-glutamate 5-phosphate + NADPH + H+ (R03443, EC 1.2.1.38). Catalysed by N-acetyl-gamma-glutamyl-phosphate reductase: MI1_00200.
4) N-Acetyl-L-glutamate 5-semialdehyde => N-Acetylornithine. N-Acetylornithine + 2-Oxoglutarate <=> N-Acetyl-L-glutamate 5-semialdehyde + L-Glutamate (R02283, EC 2.6.1.11). Catalysed by acetylornithine/N-succinyldiaminopimelate aminotransferase: argD (MI1_00185).
5) N-Acetylornithine => L-Ornithine. N-Acetylornithine + L-Glutamate <=> L-Ornithine + N-Acetyl-L-glutamate (R02282, EC 2.3.1.35). Catalysed by glutamate N-acetyltransferase / amino-acid N-acetyltransferase: MI1_00195.

[Leucine biosynthesis, 2-oxoisovalerate => 2-oxoisocaproate (module M00432, complete in this genome)]
1) 3-Methyl-2-oxobutanoic acid + Acetyl-CoA => alpha-Isopropylmalate. alpha-Isopropylmalate + CoA <=> Acetyl-CoA + 3-Methyl-2-oxobutanoic acid + H2O (R01213, EC 2.3.3.13). Catalysed by 2-isopropylmalate synthase: MI1_08925.
2) alpha-Isopropylmalate => (2R,3S)-3-Isopropylmalate. alpha-Isopropylmalate <=> 2-Isopropylmaleate + H2O (R03968, EC 4.2.1.33). Catalysed by 3-isopropylmalate/(R)-2-methylmalate dehydratase large subunit: MI1_08915; 3-isopropylmalate/(R)-2-methylmalate dehydratase small subunit: leuD (MI1_08910). Then: (2R,3S)-3-Isopropylmalate <=> 2-Isopropylmaleate + H2O (R04001, EC 4.2.1.33). Catalysed by 3-isopropylmalate/(R)-2-methylmalate dehydratase large subunit: MI1_08915; 3-isopropylmalate/(R)-2-methylmalate dehydratase small subunit: leuD.
3) (2R,3S)-3-Isopropylmalate => 4-Methyl-2-oxopentanoate. (2R,3S)-3-Isopropylmalate + NAD+ <=> (2S)-2-Isopropyl-3-oxosuccinate + NADH + H+ (R04426, EC 1.1.1.85). Catalysed by 3-isopropylmalate dehydrogenase: MI1_08920. Then: 4-Methyl-2-oxopentanoate + CO2 <=> (2S)-2-Isopropyl-3-oxosuccinate (R01652). Non-enzymatic.

[Isoleucine biosynthesis, pyruvate => 2-oxobutanoate (module M00535, partly present)]
1) Pyruvate => (R)-2-Methylmalate. Reaction R07399. No gene is listed for this step.
2) (R)-2-Methylmalate => 2-Methylmaleate. (R)-2-Methylmalate <=> 2-Methylmaleate + H2O (R03896, EC 4.2.1.35). Catalysed by 3-isopropylmalate/(R)-2-methylmalate dehydratase large subunit: MI1_08915; 3-isopropylmalate/(R)-2-methylmalate dehydratase small subunit: leuD.
3) 2-Methylmaleate => D-erythro-3-Methylmalate. 2-Methylmaleate + H2O <=> D-erythro-3-Methylmalate (R03898, EC 4.2.1.35). Catalysed by 3-isopropylmalate/(R)-2-methylmalate dehydratase large subunit: MI1_08915; 3-isopropylmalate/(R)-2-methylmalate dehydratase small subunit: leuD.
4) D-erythro-3-Methylmalate => 2-Oxobutanoate. 2-Oxobutanoate + CO2 + NADH + H+ <=> D-erythro-3-Methylmalate + NAD+ (R00994, EC 1.1.1.85). Catalysed by 3-isopropylmalate dehydrogenase: MI1_08920.

[Further reactions]
L-Aspartate => 4-Phospho-L-aspartate. ATP + L-Aspartate <=> ADP + 4-Phospho-L-aspartate (R00480, EC 2.7.2.4). Catalysed by aspartate kinase: MI1_03605.
4-Phospho-L-aspartate => L-Aspartate 4-semialdehyde. L-Aspartate 4-semialdehyde + Orthophosphate + NADP+ <=> 4-Phospho-L-aspartate + NADPH + H+ (R02291, EC 1.2.1.11). Catalysed by aspartate-semialdehyde dehydrogenase: MI1_08465.
2-Oxoglutarate => Succinyl-CoA. 2-Oxoglutarate + CoA + NAD+ <=> Succinyl-CoA + CO2 + NADH + H+ (R08549, EC 1.2.1.105). Catalysed by dihydrolipoyl dehydrogenase: MI1_03390.
2-Oxoadipate => Glutaryl-CoA. 2-Oxoadipate + CoA + NAD+ <=> Glutaryl-CoA + CO2 + NADH + H+ (R01933, EC 1.2.1.-). Catalysed by dihydrolipoyl dehydrogenase: MI1_03390.
2-Oxoadipate <=> L-2-Aminoadipate. L-2-Aminoadipate + 2-Oxoglutarate <=> 2-Oxoadipate + L-Glutamate (R01939, EC 2.6.1.39). Catalysed by 2-aminoadipate transaminase: MI1_01595.
Pyruvate => Acetyl-CoA. Pyruvate + CoA + NAD+ <=> Acetyl-CoA + CO2 + NADH + H+ (R00209, EC 1.2.1.104). Catalysed by pyruvate dehydrogenase E1 component subunit alpha: MI1_03375; pyruvate dehydrogenase E1 component subunit beta: MI1_03380; dihydrolipoyl dehydrogenase: MI1_03390; pyruvate dehydrogenase E2 component (dihydrolipoyllysine-residue acetyltransferase): MI1_03385.
(S)-2-Acetolactate => (R)-Acetoin. (S)-2-Acetolactate <=> (R)-Acetoin + CO2 (R02948, EC 4.1.1.5). Catalysed by acetolactate decarboxylase: MI1_02455, MI1_04495.
3-Methyl-2-oxobutanoic acid => 2-Methylpropanoyl-CoA. 3-Methyl-2-oxobutanoic acid + CoA + NAD+ <=> 2-Methylpropanoyl-CoA + CO2 + NADH + H+ (R01210, EC 1.2.1.25). Catalysed by dihydrolipoyl dehydrogenase: MI1_03390.
2-Oxobutanoate <=> (S)-2-Aminobutanoate. (S)-2-Aminobutanoate + 2-Oxoglutarate <=> 2-Oxobutanoate + L-Glutamate (R10991, EC 2.6.1.42). Catalysed by branched-chain amino acid aminotransferase: MI1_05780.
(S)-3-Methyl-2-oxopentanoic acid => (S)-2-Methylbutanoyl-CoA. (S)-3-Methyl-2-oxopentanoic acid + CoA + NAD+ <=> (S)-2-Methylbutanoyl-CoA + CO2 + NADH + H+ (R03171, EC 1.2.1.25). Catalysed by dihydrolipoyl dehydrogenase: MI1_03390.
alpha-Isopropylmalate => (2R,3S)-3-Isopropylmalate. (2R,3S)-3-Isopropylmalate <=> alpha-Isopropylmalate (R10170, EC 4.2.1.33). Catalysed by 3-isopropylmalate/(R)-2-methylmalate dehydratase large subunit: MI1_08915; 3-isopropylmalate/(R)-2-methylmalate dehydratase small subunit: leuD.
(2R,3S)-3-Isopropylmalate => 4-Methyl-2-oxopentanoate. (2R,3S)-3-Isopropylmalate + NAD+ <=> 4-Methyl-2-oxopentanoate + CO2 + NADH + H+ (R10052, EC 1.1.1.85). Catalysed by 3-isopropylmalate dehydrogenase: MI1_08920.
4-Methyl-2-oxopentanoate <=> L-Leucine. L-Leucine + 2-Oxoglutarate <=> 4-Methyl-2-oxopentanoate + L-Glutamate (R01090, EC 2.6.1.42). Catalysed by branched-chain amino acid aminotransferase: MI1_05780.
4-Methyl-2-oxopentanoate => 3-Methylbutanoyl-CoA. 4-Methyl-2-oxopentanoate + CoA + NAD+ <=> 3-Methylbutanoyl-CoA + CO2 + NADH + H+ (R01651, EC 1.2.1.25). Catalysed by dihydrolipoyl dehydrogenase: MI1_03390.
L-Alanine <=> Pyruvate. L-Alanine + Glyoxylate <=> Pyruvate + Glycine (R00369, EC 2.6.1.-). Catalysed by 2-aminoadipate transaminase: MI1_01595.
2-(2'-Methylthio)ethylmalic acid <=> 3-(2'-Methylthio)ethylmalic acid (R08620, EC 4.2.1.170). Catalysed by 3-isopropylmalate/(R)-2-methylmalate dehydratase large subunit: MI1_08915.
Links 2-Oxo-5-methylthiopentanoic acid and Homomethionine. 2-Oxo-5-methylthiopentanoic acid + L-Amino acid <=> Homomethionine + 2-Oxo acid (R08622, EC 2.6.1.-). Catalysed by branched-chain amino acid aminotransferase: MI1_05780.
2-(3'-Methylthio)propylmalic acid <=> 3-(3'-Methylthio)propylmalic acid (R08624, EC 4.2.1.170). Catalysed by 3-isopropylmalate/(R)-2-methylmalate dehydratase large subunit: MI1_08915.
Links 2-Oxo-6-methylthiohexanoic acid and Dihomomethionine. 2-Oxo-6-methylthiohexanoic acid + L-Amino acid <=> Dihomomethionine + 2-Oxo acid (R08626, EC 2.6.1.-). Catalysed by branched-chain amino acid aminotransferase: MI1_05780.
2-(4'-Methylthio)butylmalic acid <=> 3-(4'-Methylthio)butylmalic acid (R08628, EC 4.2.1.170). Catalysed by 3-isopropylmalate/(R)-2-methylmalate dehydratase large subunit: MI1_08915.
2-(5'-Methylthio)pentylmalic acid <=> 3-(5'-Methylthio)pentylmalic acid (R08634, EC 4.2.1.170). Catalysed by 3-isopropylmalate/(R)-2-methylmalate dehydratase large subunit: MI1_08915.
2-(6'-Methylthio)hexylmalic acid <=> 3-(6'-Methylthio)hexylmalic acid (R08641, EC 4.2.1.170). Catalysed by 3-isopropylmalate/(R)-2-methylmalate dehydratase large subunit: MI1_08915.
2-(7'-Methylthio)heptylmalic acid <=> 3-(7'-Methylthio)heptylmalic acid (R08645, EC 4.2.1.170). Catalysed by 3-isopropylmalate/(R)-2-methylmalate dehydratase large subunit: MI1_08915.

[Modules complete in this genome]
Valine/isoleucine biosynthesis, pyruvate => valine / 2-oxobutanoate => isoleucine (M00019)
Ornithine biosynthesis, glutamate => ornithine (M00028)
Leucine biosynthesis, 2-oxoisovalerate => 2-oxoisocaproate (M00432)
Pyruvate oxidation, pyruvate => acetyl-CoA (M00307)

[Related pathways]
Citrate cycle (TCA cycle); Arginine biosynthesis; Alanine, aspartate and glutamate metabolism; Glycine, serine and threonine metabolism; Cysteine and methionine metabolism; Valine, leucine and isoleucine biosynthesis; Lysine biosynthesis; Lysine degradation; Pyruvate metabolism; Propanoate metabolism; Methane metabolism
